AGORA2 Escherichia coli cloneA i1: Folate metabolism
Organism: Escherichia coli cloneA i1
29 reactions and 32 genes.

reaction | equation | compartment | EC | gene rule | PMID
ADCS: 4-amino-4-deoxychorismate synthase | chorismate + L-glutamine => 4-amino-4-deoxychorismate + L-glutamate | cytosol | 2.6.1.85 | 993513.3.1771_22.peg or 993513.3.3554_21.peg | -
ADCL: 4-aminobenzoate synthase | 4-amino-4-deoxychorismate => 4-Aminobenzoate + H+ + Pyruvate | cytosol | 4.1.3.38 | 993513.3.1059.peg | -
DHPS: dihydropteroate synthase | 2-Amino-4-hydroxy-6-hydroxymethyl-7,8-dihydropteridine + 4-Aminobenzoate => Dihydropteroate + H2O | cytosol | 2.5.1.15 | (WP_000764750.1 or I01_RS05920) or WP_000445244.1 | -
DHFS: dihydrofolate synthase | ATP + Dihydropteroate + L-glutamate => ADP + 7,8-Dihydrofolate + H+ + phosphate | cytosol | 6.3.2.12 | 993513.3.2394_11_19.peg | -
DHFOR2: dihydrofolate reductase | 7,8-Dihydrofolate + NADP+ <=> Folate + NADPH | cytosol | 1.5.1.3 | I01_RS13960 or (I01_RS20550 or WP_000624375.1) | -
DHFR: Dihydrofolate Reductase | 7,8-Dihydrofolate + H+ + NADPH <=> NADP+ + 5,6,7,8-Tetrahydrofolate | cytosol | 1.5.1.3 | 993513.3.49_12.peg | -
5MTHFGLUNFT: 5-Formyltetrahydrofolate:L-glutamate N-formiminotransferase | 5-formyltetrahydrofolate(2-) + L-glutamate <=> H+ + N-Formyl-L-glutamate + 5,6,7,8-Tetrahydrofolate | cytosol | - | WP_000004421.1 or I01_RS05450 | -
FPGS_tm: TetrahydrofolateL-glutamate gamma-ligase (ADP-forming) | ATP + L-glutamate + 5,6,7,8-Tetrahydrofolate => ADP + H+ + phosphate + Tetrahydrofolyl-[Glu](2) | cytosol | 6.3.2.17 | 993513.3.2394_11_19.peg | -
GLUFORT: Glutamate formiminotransferase (EC 2.1.2.5) @ Glutamate formyltransferase | 5-Formiminotetrahydrofolate + L-glutamate <=> N-Formimidoyl-L-glutamate + H+ + 5,6,7,8-Tetrahydrofolate | cytosol | 2.1.2.5 | WP_000004421.1 or I01_RS05450 | -
GLYCL: Glycine Cleavage System | Glycine + NAD+ + 5,6,7,8-Tetrahydrofolate => CO2 + 5,10-Methylenetetrahydrofolate + NADH + Ammonium | cytosol | 2.1.2.10 | WP_001028626.1 or I01_RS09340 | -
METFR: methylenetetrahydrofolate reductase NADPH2 | 5-Methyltetrahydrofolate + NADP+ <=> 2 H+ + 5,10-Methylenetetrahydrofolate + NADPH | cytosol | 1.5.1.20 | WP_000007515.1 or I01_RS02270 | -
MTHFD: Methylenetetrahydrofolate Dehydrogenase (NADP) | 5,10-Methylenetetrahydrofolate + NADP+ <=> 5,10-Methenyltetrahydrofolate + NADPH | cytosol | 1.5.1.5 | I01_RS18410 and I01_RS18410 | -
FOMETR: aminomethyltransferase | 5-formyltetrahydrofolate(2-) + H+ <=> H2O + 5,10-Methenyltetrahydrofolate | cytosol | - | I01_RS09340 or WP_001028626.1 | -
MTHFC: Methenyltetrahydrofolate Cyclohydrolase | H2O + 5,10-Methenyltetrahydrofolate <=> 10-Formyltetrahydrofolate + H+ | cytosol | 3.5.4.9 | I01_RS18410 and I01_RS18410 | -
FPGS7: Folylpolyglutamate Synthetase (10Fthf) | 10-Formyltetrahydrofolate + ATP + 4 L-glutamate => 10-formyltetrahydrofolate-[Glu](5) + ADP + 3 H2O + H+ + phosphate | cytosol | 6.3.2.17 | I01_RS10225 and I01_RS10225 | -
FTHFD: formyltetrahydrofolate deformylase | 10-Formyltetrahydrofolate + H2O => Formate + H+ + 5,6,7,8-Tetrahydrofolate | cytosol | 3.5.1.10 | WP_000555849.1 or I01_RS15410 | -
THFHL: rxn03005 | N2-Formyl-N1-(5-phospho-D-ribosyl)glycinamide + 2 H+ + 5,6,7,8-Tetrahydrofolate <=> N1-(5-Phospho-D-ribosyl)glycinamide + H2O + 5,10-Methenyltetrahydrofolate | cytosol | - | I01_RS09340 or WP_001028626.1 | -
FOLD3: dihydropteroate synthase | 2-Amino-4-hydroxy-6-hydroxymethyl-7,8-dihydropteridine diphosphate + 4-Aminobenzoate => Dihydropteroate + Diphosphate | cytosol | 2.5.1.15 | 993513.3.3371.peg | -
AKP1: alkaline phosphatase (Dihydroneopterin) | 7,8-dihydroneopterin 3-triphosphate(4-) + 3 H2O => Dihydroneopterin + 2 H+ + 3 phosphate | cytosol | 3.1.3.1 | WP_000814404.1 or I01_RS19105 | -
DHNPA: dihydroneopterin aldolase | Dihydroneopterin => 2-Amino-4-hydroxy-6-hydroxymethyl-7,8-dihydropteridine + glycolaldehyde | cytosol | 4.1.2.25 | 993513.3.3264_7.peg | -
HPPK: 2-amino-4-hydroxy-6-hydroxymethyldihydropteridine diphosphokinase | 2-Amino-4-hydroxy-6-hydroxymethyl-7,8-dihydropteridine + ATP => 2-Amino-4-hydroxy-6-hydroxymethyl-7,8-dihydropteridine diphosphate + AMP + H+ | cytosol | 2.7.6.3 | 993513.3.151.peg | -
DAPMDH: Meso-diaminopimelate D-dehydrogenase | meso-2,6-Diaminoheptanedioate + H2O + NADP+ <=> H+ + L-2-Amino-6-oxopimelate + NADPH + Ammonium | cytosol | 1.4.1.16 | 993513.3.2948.peg | -
DNTPPA: Dihydroneopterin triphosphate pyrophosphatase | 7,8-dihydroneopterin 3-triphosphate(4-) + H2O => Dihydroneopterin monophosphate + H+ + Diphosphate | cytosol | 3.6.1.- | - | -
DNMPPA: Dihydroneopterin monophosphate dephosphorylase | Dihydroneopterin monophosphate + H2O => Dihydroneopterin + phosphate | cytosol | 3.6.1.- | - | -
FTHFCL: 5-Formethyltetrahydrofolate Cyclo-Ligase | 5-formyltetrahydrofolate(2-) + ATP => ADP + 5,10-Methenyltetrahydrofolate + phosphate | cytosol | 6.3.3.2 | WP_000192752.1 or I01_RS07530 | -
r0120: GTP 7, 8-8, 9-Dihydrolase | GTP + H2O => Formamidopyrimidine nucleoside triphosphate | cytosol | 3.5.4.16 | I01_RS10985 or (WP_001065733.1 or I01_RS03585) | -
r0775: Formamidopyrimidine Nucleoside Triphosphate 7, 8-8, 9-Dihydrolase | Formamidopyrimidine nucleoside triphosphate + H2O => 2,5-Diaminopyrimidine nucleoside triphosphate + Formate + H+ | cytosol | 3.5.4.16 | I01_RS10985 or (I01_RS03585 or WP_001065733.1) | -
r0777: GTP 7, 8-8, 9-Dihydrolase | 2,5-Diaminopyrimidine nucleoside triphosphate => 2,5-Diamino-6-(5-triphosphoryl-3,4-trihydroxy-2-oxopentyl)- amino-4-oxopyrimidine | cytosol | 3.5.4.16 | I01_RS10985 or (WP_001065733.1 or I01_RS03585) | -
r0708: 2-Amino-4-Hydroxy-6- (Erythro-1, 2, 3-Trihydroxypropyl) Dihydropteridine Triphosphate 7, 8-8, 9-Dihydrolase | 7,8-dihydroneopterin 3-triphosphate(4-) + H2O => 2,5-Diamino-6-(5-triphosphoryl-3,4-trihydroxy-2-oxopentyl)- amino-4-oxopyrimidine | cytosol | 3.5.4.16 | I01_RS10985 or (I01_RS03585 or WP_001065733.1) | -